Glucosinolate biosynthesis in Calditerrivibrio nitroreducens (strain DSM 19672 / NBRC 101217 / Yu37-1)
Subsystem of Path2Models BMID000000140866, a genome-scale metabolic model of Calditerrivibrio nitroreducens (strain DSM 19672 / NBRC 101217 / Yu37-1). It holds 3 reactions and 2 genes.
The model assigns no subsystems; reactions are grouped by the KEGG pathway of their KEGG reaction, so a group may be only a fragment of its pathway. Arrows are two-way because the pipeline did not curate directions.

- 3-methyl-2-oxobutanoate + L-glutamate <=> L-valine zwitterion + 2-oxoglutarate in the intracellular. L-Valine:2-oxoglutarate aminotransferase (EC 2.6.1.42, 2.6.1.6), encoded by Calni_0961 or MetaCyc_GHD1_979_MONOMER. KEGG R01214.
- 2-oxoglutarate + L-isoleucine zwitterion <=> (S)-3-methyl-2-oxovalerate + L-glutamate in the intracellular. L-Isoleucine:2-oxoglutarate aminotransferase (EC 2.6.1.42, 2.6.1.67), encoded by Calni_0961 or MetaCyc_GHD1_979_MONOMER. KEGG R02199.
- 4-methyl-2-oxopentanoate + L-glutamate <=> L-leucine zwitterion + 2-oxoglutarate in the intracellular. L-Leucine:2-oxoglutarate aminotransferase (EC 2.6.1.42, 2.6.1.6, 2.6.1.67), encoded by Calni_0961 or MetaCyc_GHD1_979_MONOMER. KEGG R01090.